Glycerophospholipid metabolism in Lactobacillus reuteri I49 (part 1 of 2)
Subsystem of AGORA2 Lactobacillus reuteri I49, a genome-scale metabolic model of Lactobacillus reuteri I49, version 2.01. It holds 155 reactions and 16 genes.
Reactions are grouped by the subsystem they have in other AGORA2 strains.

1. 14-methyl-hexa-decanoyl-ACP[acyl-carrier-protein] transferase (AIHPDCOATA), EC 2.3.1.180
   14-methyl-hexa-decanoyl-ACP + CoA ⇌ acyl carrier protein + fa12coa,Anteiso-C17:0 CoA Anteisoheptadecanoyl-CoA  (cytoplasm)

2. 2-methylbutanoyl-CoA[acyl-carrier-protein] transferase (2MBCOATA), EC 2.3.1.180
   2-methylbutanoyl-CoA(4-) + acyl carrier protein ⇌ 2-methylbutanoyl-ACP,2-methylbutyryl-ACP + CoA  (cytoplasm)

3. 15-methyl-hexa-decanoyl-ACP[acyl-carrier-protein] transferase (IHPDCOATA), EC 2.3.1.180
   15-methyl-hexa-decanoyl-ACP + CoA ⇌ acyl carrier protein + fa11coa, Iso-C17:0 CoA Isoheptadecanoyl-CoA  (cytoplasm)

4. 3-methylbutanoyl-CoA[acyl-carrier-protein] transferase (IVCOATA), EC 2.3.1.180
   acyl carrier protein + Isovaleryl-CoA ⇌ 3-methylbutanoyl-ACP,isovaleryl-ACP + CoA  (cytoplasm)

5. isoheptadecanoyl-1-acylglycerol-3-phosphate O-acyltransferase (ACOAAGPATI17), EC 2.3.1.51
   1-isoheptadecanoyl-sn-glycerol 3-phosphate (15-methyl-hexadecanoyl, iso-C17) + fa11coa, Iso-C17:0 CoA Isoheptadecanoyl-CoA → CoA + 1,2-diisoheptadecanoyl-sn-glycerol 3-phosphate (15-methyl-hexadecanoyl, iso-C17)  (cytoplasm)
   Genes: Lactobacillus_reuteri_I49__.RAST.CDS.394

6. isoheptadecanoyl-phosphatidate cytidylyltransferase (DASYNI17), EC 2.7.7.41
   CTP + H+ + 1,2-diisoheptadecanoyl-sn-glycerol 3-phosphate (15-methyl-hexadecanoyl, iso-C17) → CDP-1,2-diisoheptadecanoylglycerol (15-methyl-hexadecanoyl, iso-C17) + Diphosphate  (cytoplasm)
   Genes: Lactobacillus_reuteri_I49__.RAST.CDS.403

7. isoheptadecanoyl-CDPdiacylglycerolsn-glycerol-3-phosphate 3-phosphatidyltransferase (PGSAI17), EC 2.7.8.5
   CDP-1,2-diisoheptadecanoylglycerol (15-methyl-hexadecanoyl, iso-C17) + Glycerol 3-phosphate → CMP + H+ + Phosphatidylglycerophosphate (15-methyl-hexadecanoyl, iso-C17)  (cytoplasm)
   Genes: Lactobacillus_reuteri_I49__.RAST.CDS.239

8. isoheptadecanoyl-Phosphatidylglycerophosphate phosphohydrolase (PGPPI17), EC 3.1.3.27
   H2O + Phosphatidylglycerophosphate (15-methyl-hexadecanoyl, iso-C17) → Phosphatidylglycerol (15-methyl-hexadecanoyl, iso-C17) + phosphate  (cytoplasm)
   Genes: Lactobacillus_reuteri_I49__.RAST.CDS.1784

9. isoheptadecanoyl-cardiolipin synthase (CLPNSI17), EC 2.7.8.-
   2 Phosphatidylglycerol (15-methyl-hexadecanoyl, iso-C17) ⇌ cardiolipin (15-methyl-hexadecanoyl, iso-C17) + Glycerol  (cytoplasm)
   Genes: Lactobacillus_reuteri_I49__.RAST.CDS.1419 or Lactobacillus_reuteri_I49__.RAST.CDS.1666

10. myristoyl-cardiolipin synthase (CLPNS140), EC 2.7.8.-
   2 Phosphatidylglycerol (ditetradecanoyl, n-C14:0) ⇌ cardiolipin (tetratetradecanoyl, n-C14:0) + Glycerol  (cytoplasm)
   Genes: Lactobacillus_reuteri_I49__.RAST.CDS.1419 or Lactobacillus_reuteri_I49__.RAST.CDS.1666

11. palmitoyl-cardiolipin synthase (CLPNS160), EC 2.7.8.-
   2 Phosphatidylglycerol (dihexadecanoyl, n-C16:0) ⇌ cardiolipin (tetrahexadecanoyl, n-C16:0) + Glycerol  (cytoplasm)
   Genes: Lactobacillus_reuteri_I49__.RAST.CDS.1419 or Lactobacillus_reuteri_I49__.RAST.CDS.1666

12. stearoyl-cardiolipin synthase (CLPNS180), EC 2.7.8.-
   2 Phosphatidylglycerol (dioctadecanoyl, n-C18:0) ⇌ cardiolipin (tetraoctadecanoyl, n-C18:0) + Glycerol  (cytoplasm)
   Genes: Lactobacillus_reuteri_I49__.RAST.CDS.1666 or Lactobacillus_reuteri_I49__.RAST.CDS.1419

13. anteisopentadecanoyl-cardiolipin synthase (CLPNSAI15), EC 2.7.8.-
   2 Phosphatidylglycerol (12-methyl-tetradecanoyl, anteiso-C15) ⇌ cardiolipin (12-methyl-tetradecanoyl, anteiso-C15) + Glycerol  (cytoplasm)
   Genes: Lactobacillus_reuteri_I49__.RAST.CDS.1666 or Lactobacillus_reuteri_I49__.RAST.CDS.1419

14. anteisoheptadecanoyl-cardiolipin synthase (CLPNSAI17), EC 2.7.8.-
   2 Phosphatidylglycerol (14-methyl-hexadecanoyl, anteiso-C17) ⇌ cardiolipin (14-methyl-hexadecanoyl, anteiso-C17) + Glycerol  (cytoplasm)
   Genes: Lactobacillus_reuteri_I49__.RAST.CDS.1419 or Lactobacillus_reuteri_I49__.RAST.CDS.1666

15. isotetradecanoyl-cardiolipin synthase (CLPNSI14), EC 2.7.8.-
   2 Phosphatidylglycerol (12-methyltridecanoyl, iso-C14) ⇌ cardiolipin (12-methyl-tridecanoyl, iso-C14) + Glycerol  (cytoplasm)
   Genes: Lactobacillus_reuteri_I49__.RAST.CDS.1419 or Lactobacillus_reuteri_I49__.RAST.CDS.1666

16. isopentadecanoyl-cardiolipin synthase (CLPNSI15), EC 2.7.8.-
   2 Phosphatidylglycerol (13-methyltetradecanoyl, iso-C15) ⇌ cardiolipin (13-methyl-tetradecanoyl, iso-C15) + Glycerol  (cytoplasm)
   Genes: Lactobacillus_reuteri_I49__.RAST.CDS.1419 or Lactobacillus_reuteri_I49__.RAST.CDS.1666

17. isohexadecanoyl-cardiolipin synthase (CLPNSI16), EC 2.7.8.-
   2 Phosphatidylglycerol (14-methylpentadecanoyl, iso-C16) ⇌ cardiolipin (14-methyl-pentadecanoyl, iso-C16) + Glycerol  (cytoplasm)
   Genes: Lactobacillus_reuteri_I49__.RAST.CDS.1419 or Lactobacillus_reuteri_I49__.RAST.CDS.1666

18. Glycerol dehydratase (GLYCDH), EC 4.2.1.30
   Glycerol → 3-Hydroxypropanal + H2O  (cytoplasm)

19. Glycerol dehydrogenase (GLYCDx), EC 1.1.1.6
   Glycerol + NAD+ → glycerone + H+ + NADH  (cytoplasm)
   Genes: Lactobacillus_reuteri_I49__.RAST.CDS.1474

20. Glycerol Kinase (GLYK), EC 2.7.1.30
   ATP + Glycerol → ADP + Glycerol 3-phosphate + H+  (cytoplasm)
   Genes: Lactobacillus_reuteri_I49__.RAST.CDS.750

21. glycerol-3-phosphate acyltransferase (C12:0) (G3PAT120), EC 2.3.1.15
   Dodecanoyl-ACP (n-C12:0ACP) + Glycerol 3-phosphate → 1-acyl-sn-glycerol 3-phosphate(2-) + acyl carrier protein  (cytoplasm)
   Genes: Lactobacillus_reuteri_I49__.RAST.CDS.807 and Lactobacillus_reuteri_I49__.RAST.CDS.487

22. 1-tetradecanoyl-sn-glycerol 3-phosphate O-acyltransferase (n-C12:0) (AGPAT120), EC 2.3.1.51
   1-acyl-sn-glycerol 3-phosphate(2-) + Dodecanoyl-ACP (n-C12:0ACP) → acyl carrier protein + 1,2-didodecanoyl-sn-glycerol 3-phosphate  (cytoplasm)
   Genes: Lactobacillus_reuteri_I49__.RAST.CDS.394

23. CDP-diacylglycerol synthetase (n-C12:0) (DASYN120), EC 2.7.7.41
   CTP + H+ + 1,2-didodecanoyl-sn-glycerol 3-phosphate → CDP-1,2-didodecanoylglycerol + Diphosphate  (cytoplasm)
   Genes: Lactobacillus_reuteri_I49__.RAST.CDS.403

24. Phosphatidylglycerol synthase (n-C12:0) (PGSA120), EC 2.7.8.5
   CDP-1,2-didodecanoylglycerol + Glycerol 3-phosphate → CMP + H+ + Phosphatidylglycerophosphate (didodecanoyl, n-C12:0)  (cytoplasm)
   Genes: Lactobacillus_reuteri_I49__.RAST.CDS.239

25. phosphatidylglycerol phosphate phosphatase (n-C14:0) (PGPP120), EC 3.1.3.27
   H2O + Phosphatidylglycerophosphate (didodecanoyl, n-C12:0) → Phosphatidylglycerol (didodecanoyl, n-C12:0) + phosphate  (cytoplasm)
   Genes: Lactobacillus_reuteri_I49__.RAST.CDS.1784

26. Lysophospholipase L1 (2-acylglycerophosphotidate, n-C12:0) (LPLIPAL1A120), EC 3.1.1.5
   1-acyl-sn-glycerol 3-phosphate(2-) + H2O → laurate + Glycerol 3-phosphate + H+  (cytoplasm)
   Genes: Lactobacillus_reuteri_I49__.RAST.CDS.1342

27. glycerol-3-phosphate acyltransferase (C14:0) (G3PAT140), EC 2.3.1.15
   Glycerol 3-phosphate + Myristoyl-ACP (n-C14:0ACP) → 1-tetradecanoyl-sn-glycerol 3-phosphate + acyl carrier protein  (cytoplasm)
   Genes: Lactobacillus_reuteri_I49__.RAST.CDS.807 and Lactobacillus_reuteri_I49__.RAST.CDS.487

28. myristoyl-1-acylglycerol-3-phosphate O-acyltransferase (ACOAAGPAT140), EC 2.3.1.51
   1-tetradecanoyl-sn-glycerol 3-phosphate + Tetradecanoyl-CoA (n-C14:0CoA) → CoA + 1,2-ditetradecanoyl-sn-glycerol 3-phosphate  (cytoplasm)
   Genes: Lactobacillus_reuteri_I49__.RAST.CDS.394

29. CDP-diacylglycerol synthetase (n-C14:0) (DASYN140), EC 2.7.7.41
   CTP + H+ + 1,2-ditetradecanoyl-sn-glycerol 3-phosphate → CDP-1,2-ditetradecanoylglycerol + Diphosphate  (cytoplasm)
   Genes: Lactobacillus_reuteri_I49__.RAST.CDS.403

30. Phosphatidylglycerol synthase (n-C14:0) (PGSA140), EC 2.7.8.5
   CDP-1,2-ditetradecanoylglycerol + Glycerol 3-phosphate → CMP + H+ + Phosphatidylglycerophosphate (ditetradecanoyl, n-C14:0)  (cytoplasm)
   Genes: Lactobacillus_reuteri_I49__.RAST.CDS.239

31. phosphatidylglycerol phosphate phosphatase (n-C14:0) (PGPP140), EC 3.1.3.27
   H2O + Phosphatidylglycerophosphate (ditetradecanoyl, n-C14:0) → Phosphatidylglycerol (ditetradecanoyl, n-C14:0) + phosphate  (cytoplasm)
   Genes: Lactobacillus_reuteri_I49__.RAST.CDS.1784

32. 1-tetradecanoyl-sn-glycerol 3-phosphate O-acyltransferase (n-C14:0) (AGPAT140), EC 2.3.1.51
   1-tetradecanoyl-sn-glycerol 3-phosphate + Myristoyl-ACP (n-C14:0ACP) → acyl carrier protein + 1,2-ditetradecanoyl-sn-glycerol 3-phosphate  (cytoplasm)
   Genes: Lactobacillus_reuteri_I49__.RAST.CDS.394

33. Lysophospholipase L1 (2-acylglycerophosphotidate, n-C14:0) (LPLIPAL1A140), EC 3.1.1.5
   1-tetradecanoyl-sn-glycerol 3-phosphate + H2O → Glycerol 3-phosphate + H+ + tetradecanoate (n-C14:0)  (cytoplasm)
   Genes: Lactobacillus_reuteri_I49__.RAST.CDS.1342

34. glycerol-3-phosphate acyltransferase (C14:1) (G3PAT141), EC 2.3.1.15
   Glycerol 3-phosphate + cis-tetradec-7-enoyl-[acyl-carrier protein] (n-C14:1) → 1-tetradec-7-enoyl-sn-glycerol 3-phosphate + acyl carrier protein  (cytoplasm)
   Genes: Lactobacillus_reuteri_I49__.RAST.CDS.807 and Lactobacillus_reuteri_I49__.RAST.CDS.487

35. 1-tetradec-7-enoyl-sn-glycerol 3-phosphate O-acyltransferase (n-C14:1) (AGPAT141), EC 2.3.1.51
   1-tetradec-7-enoyl-sn-glycerol 3-phosphate + cis-tetradec-7-enoyl-[acyl-carrier protein] (n-C14:1) → acyl carrier protein + 1,2-ditetradec-7-enoyl-sn-glycerol 3-phosphate  (cytoplasm)
   Genes: Lactobacillus_reuteri_I49__.RAST.CDS.394

36. CDP-diacylglycerol synthetase (n-C14:1) (DASYN141), EC 2.7.7.41
   CTP + H+ + 1,2-ditetradec-7-enoyl-sn-glycerol 3-phosphate → CDP-1,2-ditetradec-7-enoylglycerol + Diphosphate  (cytoplasm)
   Genes: Lactobacillus_reuteri_I49__.RAST.CDS.403

37. Phosphatidylglycerol synthase (n-C14:1) (PGSA141), EC 2.7.8.5
   CDP-1,2-ditetradec-7-enoylglycerol + Glycerol 3-phosphate → CMP + H+ + Phosphatidylglycerophosphate (ditetradec-7-enoyl, n-C14:1)  (cytoplasm)
   Genes: Lactobacillus_reuteri_I49__.RAST.CDS.239

38. phosphatidylglycerol phosphate phosphatase (n-C14:1) (PGPP141), EC 3.1.3.27
   H2O + Phosphatidylglycerophosphate (ditetradec-7-enoyl, n-C14:1) → Phosphatidylglycerol (ditetradec-7-enoyl, n-C14:1) + phosphate  (cytoplasm)
   Genes: Lactobacillus_reuteri_I49__.RAST.CDS.1784

39. Lysophospholipase L1 (2-acylglycerophosphotidate, n-C14:1) (LPLIPAL1A141), EC 3.1.1.5
   1-tetradec-7-enoyl-sn-glycerol 3-phosphate + H2O → Glycerol 3-phosphate + H+ + tetradecenoate (n-C14:1)  (cytoplasm)
   Genes: Lactobacillus_reuteri_I49__.RAST.CDS.1342

40. glycerol-3-phosphate acyltransferase (C16:0) (G3PAT160), EC 2.3.1.15
   Glycerol 3-phosphate + Palmitoyl-ACP (n-C16:0ACP) → 1-hexadecanoyl-sn-glycerol 3-phosphate + acyl carrier protein  (cytoplasm)
   Genes: Lactobacillus_reuteri_I49__.RAST.CDS.487 and Lactobacillus_reuteri_I49__.RAST.CDS.807

41. palmitoyl-1-acylglycerol-3-phosphate O-acyltransferase (ACOAAGPAT160), EC 2.3.1.51
   1-hexadecanoyl-sn-glycerol 3-phosphate + Palmitoyl-CoA (n-C16:0CoA) → CoA + 1,2-dihexadecanoyl-sn-glycerol 3-phosphate  (cytoplasm)
   Genes: Lactobacillus_reuteri_I49__.RAST.CDS.394

42. CDP-diacylglycerol synthetase (n-C16:0) (DASYN160), EC 2.7.7.41
   CTP + H+ + 1,2-dihexadecanoyl-sn-glycerol 3-phosphate → CDP-1,2-dihexadecanoylglycerol + Diphosphate  (cytoplasm)
   Genes: Lactobacillus_reuteri_I49__.RAST.CDS.403

43. Phosphatidylglycerol synthase (n-C16:0) (PGSA160), EC 2.7.8.5
   CDP-1,2-dihexadecanoylglycerol + Glycerol 3-phosphate → CMP + H+ + Phosphatidylglycerophosphate (dihexadecanoyl, n-C16:0)  (cytoplasm)
   Genes: Lactobacillus_reuteri_I49__.RAST.CDS.239

44. phosphatidylglycerol phosphate phosphatase (n-C16:0) (PGPP160), EC 3.1.3.27
   H2O + Phosphatidylglycerophosphate (dihexadecanoyl, n-C16:0) → Phosphatidylglycerol (dihexadecanoyl, n-C16:0) + phosphate  (cytoplasm)
   Genes: Lactobacillus_reuteri_I49__.RAST.CDS.1784

45. 1-hexadecanoyl-sn-glycerol 3-phosphate O-acyltransferase (n-C16:0) (AGPAT160), EC 2.3.1.51
   1-hexadecanoyl-sn-glycerol 3-phosphate + Palmitoyl-ACP (n-C16:0ACP) → acyl carrier protein + 1,2-dihexadecanoyl-sn-glycerol 3-phosphate  (cytoplasm)
   Genes: Lactobacillus_reuteri_I49__.RAST.CDS.394

46. Lysophospholipase L1 (2-acylglycerophosphotidate, n-C16:0) (LPLIPAL1A160), EC 3.1.1.5
   1-hexadecanoyl-sn-glycerol 3-phosphate + H2O → Glycerol 3-phosphate + H+ + Hexadecanoate (n-C16:0)  (cytoplasm)
   Genes: Lactobacillus_reuteri_I49__.RAST.CDS.1342

47. glycerol-3-phosphate acyltransferase (C16:1) (G3PAT161), EC 2.3.1.15
   Glycerol 3-phosphate + cis-hexadec-9-enoyl-[acyl-carrier protein] (n-C16:1) → 1-hexadec-9-enoyl-sn-glycerol 3-phosphate + acyl carrier protein  (cytoplasm)
   Genes: Lactobacillus_reuteri_I49__.RAST.CDS.807 and Lactobacillus_reuteri_I49__.RAST.CDS.487

48. 1-hexadec-7-enoyl-sn-glycerol 3-phosphate O-acyltransferase (n-C16:1) (AGPAT161), EC 2.3.1.51
   1-hexadec-9-enoyl-sn-glycerol 3-phosphate + cis-hexadec-9-enoyl-[acyl-carrier protein] (n-C16:1) → acyl carrier protein + 1,2-dihexadec-9-enoyl-sn-glycerol 3-phosphate  (cytoplasm)
   Genes: Lactobacillus_reuteri_I49__.RAST.CDS.394

49. CDP-diacylglycerol synthetase (n-C16:1) (DASYN161), EC 2.7.7.41
   CTP + H+ + 1,2-dihexadec-9-enoyl-sn-glycerol 3-phosphate → CDP-1,2-dihexadec-9-enoylglycerol + Diphosphate  (cytoplasm)
   Genes: Lactobacillus_reuteri_I49__.RAST.CDS.403

50. Phosphatidylglycerol synthase (n-C16:1) (PGSA161), EC 2.7.8.5
   CDP-1,2-dihexadec-9-enoylglycerol + Glycerol 3-phosphate → CMP + H+ + Phosphatidylglycerophosphate (dihexadec-9-enoyl, n-C16:1)  (cytoplasm)
   Genes: Lactobacillus_reuteri_I49__.RAST.CDS.239

51. phosphatidylglycerol phosphate phosphatase (n-C16:1) (PGPP161), EC 3.1.3.27
   H2O + Phosphatidylglycerophosphate (dihexadec-9-enoyl, n-C16:1) → Phosphatidylglycerol (dihexadec-9-enoyl, n-C16:1) + phosphate  (cytoplasm)
   Genes: Lactobacillus_reuteri_I49__.RAST.CDS.1784

52. Lysophospholipase L1 (2-acylglycerophosphotidate, n-C16:1) (LPLIPAL1A161), EC 3.1.1.5
   1-hexadec-9-enoyl-sn-glycerol 3-phosphate + H2O → Glycerol 3-phosphate + H+ + Hexadecenoate (n-C16:1)  (cytoplasm)
   Genes: Lactobacillus_reuteri_I49__.RAST.CDS.1342

53. glycerol-3-phosphate acyltransferase (C18:0) (G3PAT180), EC 2.3.1.15
   Glycerol 3-phosphate + Octadecanoyl-ACP (n-C18:0ACP) → 1-octadecanoyl-sn-glycerol 3-phosphate + acyl carrier protein  (cytoplasm)
   Genes: Lactobacillus_reuteri_I49__.RAST.CDS.487 and Lactobacillus_reuteri_I49__.RAST.CDS.807

54. stearoyl-1-acylglycerol-3-phosphate O-acyltransferase (ACOAAGPAT180), EC 2.3.1.51
   1-octadecanoyl-sn-glycerol 3-phosphate + Stearoyl-CoA (n-C18:0CoA) → CoA + 1,2-dioctadecanoyl-sn-glycerol 3-phosphate  (cytoplasm)
   Genes: Lactobacillus_reuteri_I49__.RAST.CDS.394

55. cardiolipin hydrolase periplasm n C18 0 (CLPNH180)
   H+ + 1,2-dioctadecanoyl-sn-glycerol 3-phosphate + Phosphatidylglycerol (dioctadecanoyl, n-C18:0) → cardiolipin (tetraoctadecanoyl, n-C18:0) + H2O  (cytoplasm)

56. CDP-diacylglycerol synthetase (n-C18:0) (DASYN180), EC 2.7.7.41
   CTP + H+ + 1,2-dioctadecanoyl-sn-glycerol 3-phosphate → CDP-1,2-dioctadecanoylglycerol + Diphosphate  (cytoplasm)
   Genes: Lactobacillus_reuteri_I49__.RAST.CDS.403

57. Phosphatidylglycerol synthase (n-C18:0) (PGSA180), EC 2.7.8.5
   CDP-1,2-dioctadecanoylglycerol + Glycerol 3-phosphate → CMP + H+ + Phosphatidylglycerophosphate (dioctadecanoyl, n-C18:0)  (cytoplasm)
   Genes: Lactobacillus_reuteri_I49__.RAST.CDS.239

58. phosphatidylglycerol phosphate phosphatase (n-C18:0) (PGPP180), EC 3.1.3.27
   H2O + Phosphatidylglycerophosphate (dioctadecanoyl, n-C18:0) → Phosphatidylglycerol (dioctadecanoyl, n-C18:0) + phosphate  (cytoplasm)
   Genes: Lactobacillus_reuteri_I49__.RAST.CDS.1784

59. Phosphatidylserine syntase (n-C18:0) (PSSA180), EC 2.7.8.8
   CDP-1,2-dioctadecanoylglycerol + L-serine → CMP + H+ + phosphatidylserine (dioctadecanoyl, n-C18:0)  (cytoplasm)

60. Phosphatidylserine decarboxylase (n-C18:0) (PSD180), EC 4.1.1.65
   H+ + phosphatidylserine (dioctadecanoyl, n-C18:0) → CO2 + phosphatidylethanolamine (dioctadecanoyl, n-C18:0)  (cytoplasm)

61. 1-octadecanoyl-sn-glycerol 3-phosphate O-acyltransferase (n-C18:0) (AGPAT180), EC 2.3.1.51
   1-octadecanoyl-sn-glycerol 3-phosphate + Octadecanoyl-ACP (n-C18:0ACP) → acyl carrier protein + 1,2-dioctadecanoyl-sn-glycerol 3-phosphate  (cytoplasm)
   Genes: Lactobacillus_reuteri_I49__.RAST.CDS.394

62. Lysophospholipase L1 (2-acylglycerophosphotidate, n-C18:0) (LPLIPAL1A180), EC 3.1.1.5
   1-octadecanoyl-sn-glycerol 3-phosphate + H2O → Glycerol 3-phosphate + H+ + octadecanoate (n-C18:0)  (cytoplasm)
   Genes: Lactobacillus_reuteri_I49__.RAST.CDS.1342

63. glycerol-3-phosphate acyltransferase (C18:1) (G3PAT181), EC 2.3.1.15
   Glycerol 3-phosphate + cis-octadec-11-enoyl-[acyl-carrier protein] (n-C18:1) → 1-octadec-11-enoyl-sn-glycerol 3-phosphate + acyl carrier protein  (cytoplasm)
   Genes: Lactobacillus_reuteri_I49__.RAST.CDS.487 and Lactobacillus_reuteri_I49__.RAST.CDS.807

64. 1-octadec-7-enoyl-sn-glycerol 3-phosphate O-acyltransferase (n-C18:1) (AGPAT181), EC 2.3.1.51
   1-octadec-11-enoyl-sn-glycerol 3-phosphate + cis-octadec-11-enoyl-[acyl-carrier protein] (n-C18:1) → acyl carrier protein + 1,2-dioctadec-11-enoyl-sn-glycerol 3-phosphate  (cytoplasm)
   Genes: Lactobacillus_reuteri_I49__.RAST.CDS.394

65. CDP-diacylglycerol synthetase (n-C18:1) (DASYN181), EC 2.7.7.41
   CTP + H+ + 1,2-dioctadec-11-enoyl-sn-glycerol 3-phosphate → CDP-1,2-dioctadec-11-enoylglycerol + Diphosphate  (cytoplasm)
   Genes: Lactobacillus_reuteri_I49__.RAST.CDS.403

66. Phosphatidylglycerol synthase (n-C18:1) (PGSA181), EC 2.7.8.5
   CDP-1,2-dioctadec-11-enoylglycerol + Glycerol 3-phosphate → CMP + H+ + Phosphatidylglycerophosphate (dioctadec-11-enoyl, n-C18:1)  (cytoplasm)
   Genes: Lactobacillus_reuteri_I49__.RAST.CDS.239

67. phosphatidylglycerol phosphate phosphatase (n-C18:1) (PGPP181), EC 3.1.3.27
   H2O + Phosphatidylglycerophosphate (dioctadec-11-enoyl, n-C18:1) → Phosphatidylglycerol (dioctadec-11-enoyl, n-C18:1) + phosphate  (cytoplasm)
   Genes: Lactobacillus_reuteri_I49__.RAST.CDS.1784

68. Lysophospholipase L1 (2-acylglycerophosphotidate, n-C18:1) (LPLIPAL1A181), EC 3.1.1.5
   1-octadec-11-enoyl-sn-glycerol 3-phosphate + H2O → Glycerol 3-phosphate + H+ + octadecenoate (n-C18:1)  (cytoplasm)
   Genes: Lactobacillus_reuteri_I49__.RAST.CDS.1342

69. anteisopentadecanoyl-glycerol-3-phosphate O-acyltransferase (G3PATAI15), EC 2.3.1.15
   fa4coa,Anteiso-C15:0 CoA Anteisopentadecanoyl-CoA + Glycerol 3-phosphate + H+ → 1-anteisopentadecanoyl-sn-glycerol 3-phosphate (12-methyl-tetradecanoyl, anteiso-C15) + CoA  (cytoplasm)
   Genes: Lactobacillus_reuteri_I49__.RAST.CDS.807 and Lactobacillus_reuteri_I49__.RAST.CDS.487

70. anteisopentadecanoyl-1-acylglycerol-3-phosphate O-acyltransferase (ACOAAGPATAI15), EC 2.3.1.51
   1-anteisopentadecanoyl-sn-glycerol 3-phosphate (12-methyl-tetradecanoyl, anteiso-C15) + fa4coa,Anteiso-C15:0 CoA Anteisopentadecanoyl-CoA → CoA + H+ + 1,2-dianteisopentadecanoyl-sn-glycerol 3-phosphate (12-methyl-tetradecanoyl, anteiso-C15)  (cytoplasm)
   Genes: Lactobacillus_reuteri_I49__.RAST.CDS.394

71. anteisopentadecanoyl-phosphatidate cytidylyltransferase (DASYNAI15), EC 2.7.7.41
   CTP + H+ + 1,2-dianteisopentadecanoyl-sn-glycerol 3-phosphate (12-methyl-tetradecanoyl, anteiso-C15) → CDP-1,2-dianteisopentadecanoylglycerol (12-methyl-tetradecanoyl, anteiso-C15) + Diphosphate  (cytoplasm)
   Genes: Lactobacillus_reuteri_I49__.RAST.CDS.403

72. anteisopentadecanoyl-CDPdiacylglycerolsn-glycerol-3-phosphate 3-phosphatidyltransferase (PGSAAI15), EC 2.7.8.5
   CDP-1,2-dianteisopentadecanoylglycerol (12-methyl-tetradecanoyl, anteiso-C15) + Glycerol 3-phosphate → CMP + H+ + Phosphatidylglycerophosphate (12-methyl-tetradecanoyl, anteiso-C15)  (cytoplasm)
   Genes: Lactobacillus_reuteri_I49__.RAST.CDS.239

73. anteisopentadecanoyl-Phosphatidylglycerophosphate phosphohydrolase (PGPPAI15), EC 3.1.3.27
   H2O + Phosphatidylglycerophosphate (12-methyl-tetradecanoyl, anteiso-C15) → Phosphatidylglycerol (12-methyl-tetradecanoyl, anteiso-C15) + phosphate  (cytoplasm)
   Genes: Lactobacillus_reuteri_I49__.RAST.CDS.1784

74. anteisoheptadecanoyl-glycerol-3-phosphate O-acyltransferase (G3PATAI17), EC 2.3.1.15
   fa12coa,Anteiso-C17:0 CoA Anteisoheptadecanoyl-CoA + Glycerol 3-phosphate → 1-anteisoheptadecanoyl-sn-glycerol 3-phosphate (14-methyl-hexadecanoyl, anteiso-C17) + CoA  (cytoplasm)
   Genes: Lactobacillus_reuteri_I49__.RAST.CDS.487 and Lactobacillus_reuteri_I49__.RAST.CDS.807

75. anteisoheptadecanoyl-1-acylglycerol-3-phosphate O-acyltransferase (ACOAAGPATAI17), EC 2.3.1.51
   1-anteisoheptadecanoyl-sn-glycerol 3-phosphate (14-methyl-hexadecanoyl, anteiso-C17) + fa12coa,Anteiso-C17:0 CoA Anteisoheptadecanoyl-CoA → CoA + 1,2-dianteisoheptadecanoyl-sn-glycerol 3-phosphate (14-methyl-hexadecanoyl, anteiso-C17)  (cytoplasm)
   Genes: Lactobacillus_reuteri_I49__.RAST.CDS.394

76. anteisoheptadecanoyl-phosphatidate cytidylyltransferase (DASYNAI17), EC 2.7.7.41
   CTP + H+ + 1,2-dianteisoheptadecanoyl-sn-glycerol 3-phosphate (14-methyl-hexadecanoyl, anteiso-C17) → CDP-1,2-dianteisoheptadecanoylglycerol (14-methyl-hexadecanoyl, anteiso-C17) + Diphosphate  (cytoplasm)
   Genes: Lactobacillus_reuteri_I49__.RAST.CDS.403

77. anteisoheptadecanoyl-CDPdiacylglycerolsn-glycerol-3-phosphate 3-phosphatidyltransferase (PGSAAI17), EC 2.7.8.5
   CDP-1,2-dianteisoheptadecanoylglycerol (14-methyl-hexadecanoyl, anteiso-C17) + Glycerol 3-phosphate → CMP + H+ + Phosphatidylglycerophosphate (14-methyl-hexadecanoyl, anteiso-C17)  (cytoplasm)
   Genes: Lactobacillus_reuteri_I49__.RAST.CDS.239